Cardiolipin Biosynthesis CL(i-13:0/18:2(9Z,11Z)/i-18:0/a-15:0)[rac] (SMP0407646)

Organism: Mus musculus
Category: Metabolite Pathway / Metabolic

Summary:
Cardiolipin (CL) is an important component of the inner mitochondrial membrane where it constitutes about 20% of the total lipid composition. It is essential for the optimal function of numerous enzymes that are involved in mitochondrial energy metabolism (Wikipedia). Cardiolipin biosynthesis occurs mainly in the mitochondria, but there also exists an alternative synthesis route for CDP-diacylglycerol that takes place in the endoplasmic reticulum. This second route may supplement this pathway. All membrane-localized enzymes are coloured dark green in the image. First, dihydroxyacetone phosphate (or glycerone phosphate) from glycolysis is used by the cytosolic enzyme glycerol-3-phosphate dehydrogenase [NAD(+)] to synthesize sn-glycerol 3-phosphate. Second, the mitochondrial outer membrane enzyme glycerol-3-phosphate acyltransferase esterifies an acyl-group to the sn-1 position of sn-glycerol 3-phosphate to form 1-acyl-sn-glycerol 3-phosphate (lysophosphatidic acid or LPA). Third, the enzyme 1-acyl-sn-glycerol-3-phosphate acyltransferase converts LPA into phosphatidic acid (PA or 1,2-diacyl-sn-glycerol 3-phosphate) by esterifying an acyl-group to the sn-2 position of the glycerol backbone. PA is then transferred to the inner mitochondrial membrane to continue cardiolipin synthesis. Fourth, magnesium-dependent phosphatidate cytidylyltransferase catalyzes the conversion of PA into CDP-diacylglycerol. Fifth, CDP-diacylglycerol--glycerol-3-phosphate 3-phosphatidyltransferase synthesizes phosphatidylglycerophosphate (PGP). Sixth, phosphatidylglycerophosphatase and protein-tyrosine phosphatase dephosphorylates PGP to form phosphatidylglycerol (PG). Last, cardiolipin synthase catalyzes the synthesis of cardiolipin by transferring a phosphatidyl group from a second CDP-diacylglycerol to PG. It requires a divalent metal cation cofactor.

References:
PMID 3027100, PMID 3755721, PMID 3015943, PMID 1721057, PMID 16682971, PMID 16141072